One subsystem of Shewanella_sp_S8_bc8_testmultiplegenomes (TheMEMOLab/SalmonMicrobialGenomeAtlas_SMGA), a genome-scale metabolic model of Shewanella sp. S8: 3 reactions and 5 genes.

reaction | equation | compartment | EC | gene rule | PMID
4-carboxymuconolactone decarboxylase | 2-Carboxy-2,5-dihydro-5-oxofuran-2-acetate + proton → 5-Oxo-4,5-dihydrofuran-2-acetate + Carbon dioxide | cytosol | 4.1.1.44 | Shewanella_sp._S8_bc8__testmultiplegenomes.RAST.CDS.749 or Shewanella_sp._S8_bc8__testmultiplegenomes.RAST.CDS.191 | -
3-oxoadipate enol-lactone hydrolase | 5-Oxo-4,5-dihydrofuran-2-acetate + Water → 3-Oxoadipate + proton | cytosol | 3.1.1.24 | Shewanella_sp._S8_bc8__testmultiplegenomes.RAST.CDS.3317 | -
3-oxoadipate CoA-transferase | 3-Oxoadipate + Succinyl-CoA → 3-Oxoadipyl-CoA + Succinate | cytosol | 2.8.3.6 | Shewanella_sp._S8_bc8__testmultiplegenomes.RAST.CDS.2444 or Shewanella_sp._S8_bc8__testmultiplegenomes.RAST.CDS.2445 | -

Subsystem: Benzoate degradation